Prokaryote_Universal (emmamglass/reconstructor): L-carnitine degradation III
Organism: an organism or community that the file does not name
10 reactions.
The model file names no subsystems; reactions are grouped by the subsystem or pathway that their identifiers have in BiGG, VMH, KEGG or MetaCyc, so a group may be only a fragment of its pathway.

- NADPH + O2 + H+ + Carnitine -> H2O + NADP + (CH3)3N + 3-hydroxy-4-oxobutanoate in the cytosol. RXN-5921, no gene assigned.
- O2 + H+ + Dl-Carnitine + NADH-P-OR-NOP <-> H2O + (CH3)3N + 3-hydroxy-4-oxobutanoate + NAD(P)+ in the cytosol. RXN-5921, no gene assigned.
- O2 + H+ + Carnitine + NADH-P-OR-NOP <-> H2O + (CH3)3N + NAD(P)+ + (3R)-3-hydroxy-4-oxobutanoate in the cytosol. rxn43376_c, no gene assigned.
- H2O + 3-hydroxy-4-oxobutanoate + NAD(P)+ <-> 2 H+ + L-Malate + NADH-P-OR-NOP in the cytosol. RXN-6002 (EC 1.2.1.5), no gene assigned.
- H2O + NADP + 3-hydroxy-4-oxobutanoate <-> NADPH + 2 H+ + L-Malate in the cytosol. RXN-6002 (EC 1.2.1.5), no gene assigned.
- H2O + NAD + 3-hydroxy-4-oxobutanoate <-> NADH + 2 H+ + L-Malate in the cytosol. RXN-6002 (EC 1.2.1.5), no gene assigned.
- H2O + NADP + (3R)-3-hydroxy-4-oxobutanoate <-> NADPH + 2 H+ + L-Malate in the cytosol. rxn44547_c (EC 1.2.1.4), no gene assigned.
- NADH + O2 + H+ + Carnitine -> H2O + NAD + (CH3)3N + 3-hydroxy-4-oxobutanoate in the cytosol. RXN-5921, no gene assigned.
- NADPH + O2 + H+ + D-Carnitine -> H2O + NADP + (CH3)3N + 3-hydroxy-4-oxobutanoate in the cytosol. RXN-5921, no gene assigned.
- NADH + O2 + H+ + D-Carnitine -> H2O + NAD + (CH3)3N + 3-hydroxy-4-oxobutanoate in the cytosol. RXN-5921, no gene assigned.